GCA_000024945.1 (dienerlab/2026_strain_course): 4-hydroxyacetophenone degradation
Organism: an organism or community that the file does not name
4 reactions and 1 gene.

- H2O + NAD + 4-Hydroxymuconic semialdehyde -> 2 H+ + NADH + Maleylacetate in the cytosol. 4-Hydroxymuconic-semialdehyde:NAD+ oxidoreductase (EC 1.2.1.61), encoded by CP001820_1_1384.
- H+ + NADH + Maleylacetate -> NAD + 3-Oxoadipate in the cytosol. 3-oxoadipate:NAD+ oxidoreductase (EC 1.3.1.32), encoded by CP001820_1_1384.
- H+ + NADPH + Maleylacetate -> NADP + 3-Oxoadipate in the cytosol. 3-oxoadipate:NADP+ oxidoreductase (EC 1.3.1.32), encoded by CP001820_1_1384.
- H+ + NADH + 5-Methylmaleylacetate -> NAD + 2-Methyl-3-oxoadipate in the cytosol. maleylacetate reductase (EC 1.3.1.32), encoded by CP001820_1_1384.